# Nicotinate and nicotinamide metabolism - Sphingomonas sp. MS122
KEGG pathway spms00760
Organism: Sphingomonas sp. MS122 (Prokaryotes > Bacteria > Alphaproteobacteria > Sphingomonas)
The steps and any description are KEGG's general ones. This genome's genes are matched to them by orthology.
Only part of this genome's gene assignments is listed here.
Class: Metabolism > Metabolism of cofactors and vitamins

Reactions
* Iminoaspartate => Quinolinate. Quinolinate + 2 H2O + Orthophosphate <=> Iminoaspartate + Glycerone phosphate (R04292, EC 2.5.1.72). Catalysed by quinolinate synthase: nadA (ACO227_14840).
* Quinolinate => Nicotinate D-ribonucleotide. Nicotinate D-ribonucleotide + Diphosphate + CO2 <=> Quinolinate + 5-Phospho-alpha-D-ribose 1-diphosphate (R03348, EC 2.4.2.19). Catalysed by nicotinate-nucleotide pyrophosphorylase (carboxylating): nadC (ACO227_14890).
* Nicotinate D-ribonucleotide => Nicotinate D-ribonucleoside. Nicotinate D-ribonucleotide + H2O <=> Nicotinate D-ribonucleoside + Orthophosphate (R03346, EC 3.1.3.5). Catalysed by 5'/3'-nucleotidase: surE (ACO227_15970).
* Deamino-NAD+ => Nicotinate D-ribonucleotide. Deamino-NAD+ + H2O <=> AMP + Nicotinate D-ribonucleotide (R03004, EC 3.6.1.22, 3.6.1.9). Catalysed by NAD+ diphosphatase: nudC (ACO227_07205); nucleoside triphosphate diphosphatase: mazG (ACO227_15210).
* NAD+ => Nicotinamide D-ribonucleotide. NAD+ + H2O <=> AMP + Nicotinamide D-ribonucleotide (R00103, EC 3.6.1.22, 3.6.1.9). Catalysed by NAD+ diphosphatase: nudC; nucleoside triphosphate diphosphatase: mazG.
* Nicotinamide D-ribonucleotide => Nicotinamide-beta-riboside. Nicotinamide D-ribonucleotide + H2O <=> Nicotinamide-beta-riboside + Orthophosphate (R02323, EC 3.1.3.5). Catalysed by 5'/3'-nucleotidase: surE.
